One subsystem of KBase model GCF_000180175.2, a genome-scale metabolic model of Plautia stali symbiont: 11 reactions and 11 genes.
The model file names no subsystems; reactions are grouped by the subsystem or pathway that their identifiers have in BiGG, VMH, KEGG or MetaCyc, so a group may be only a fragment of its pathway.

- Phosphate + Oxaloacetate + H+ <-> H2O + CO2 + Phosphoenolpyruvate in the cytosol. phosphate:oxaloacetate carboxy-lyase (adding phosphate;phosphoenolpyruvate-forming) (EC 4.1.1.31), encoded by EO5_RS12265.
- NADP + L-Lactaldehyde <-> NADPH + H+ + 2-Oxopropanal in the cytosol. (S)-Lactaldehyde:NADP+ oxidoreductase (EC 1.1.1.283, 1.2.1.49), encoded by EO5_RS05285.
- (R)-S-Lactoylglutathione <-> GSH + 2-Oxopropanal in the cytosol. (R)-S-Lactoylglutathione methylglyoxal-lyase (isomerizing) (EC 4.4.1.5), encoded by EO5_RS04975.
- 2 Cytochrome c3+ + L-Lactate <-> Pyruvate + 2 H+ + 2 Cytochrome c2+ in the cytosol. (S)-Lactate:ferricytochrome-c 2-oxidoreductase (EC 1.1.2.3), encoded by EO5_RS16675.
- 2 Cytochrome c3+ + D-Lactate <-> Pyruvate + 2 H+ + 2 Cytochrome c2+ in the cytosol. (R)-Lactate:ferricytochrome-c 2-oxidoreductase (EC 1.1.2.4), encoded by EO5_RS06635 and EO5_RS03555.
- NAD + D-Lactate <-> NADH + Pyruvate + H+ in the cytosol. (R)-Lactate:NAD+ oxidoreductase (EC 1.1.1.28), encoded by EO5_RS06635 and EO5_RS03555.
- Acetyl-CoA + Formate <-> CoA + Pyruvate in the cytosol. Acetyl-CoA:formate C-acetyltransferase (EC 2.3.1.54), encoded by EO5_RS10710.
- NAD + L-Malate -> NADH + CO2 + Pyruvate in the cytosol. (S)-malate:NAD+ oxidoreductase (decarboxylating) (EC 1.1.1.38, 1.1.1.39), encoded by EO5_RS09545.
- H2O + Acetylphosphate -> Phosphate + Acetate + H+ in the cytosol. Acetyl phosphate phosphohydrolase (EC 3.6.1.7), encoded by EO5_RS04400.
- NADP + L-Malate -> NADPH + CO2 + Pyruvate in the cytosol. (S)-Malate:NADP+ oxidoreductase(oxaloacetate-decarboxylating) (EC 1.1.1.40), encoded by EO5_RS10125.
- H2O + (R)-S-Lactoylglutathione -> GSH + H+ + D-Lactate in the cytosol. (R)-S-Lactoylglutathione hydrolase (EC 3.1.2.6), encoded by EO5_RS01515.

Genes: EO5_RS06635, EO5_RS03555, EO5_RS12265, EO5_RS05285, EO5_RS16675, EO5_RS09545, EO5_RS04400, EO5_RS10125, EO5_RS01515, EO5_RS10710, EO5_RS04975

Subsystem: Pyruvate metabolism